Cysteine and methionine metabolism in Chitinophaga pinensis DSM 2588
Subsystem of KBase model GCF_000024005.1, a genome-scale metabolic model of Chitinophaga pinensis DSM 2588. It holds 14 reactions and 18 genes.
The model file names no subsystems; reactions are grouped by the subsystem or pathway that their identifiers have in BiGG, VMH, KEGG or MetaCyc, so a group may be only a fragment of its pathway.

1. acetyl-CoA:L-serine O-acetyltransferase (rxn00423_c0), EC 2.3.1.30
   Acetyl-CoA + L-Serine -> CoA + O-Acetyl-L-serine  (cytosol)
   Genes: CPIN_RS31845

2. O3-acetyl-L-serine:hydrogen-sulfide 2-amino-2-carboxyethyltransferase (rxn00649_c0), EC 2.5.1.47, 2.5.1.65
   H2S + O-Acetyl-L-serine -> Acetate + L-Cysteine  (cytosol)
   Genes: CPIN_RS31850

3. L-Cysteine hydrogen-sulfide-lyase (deaminating; pyruvate-forming) (rxn00566_c0), EC 4.1.99.1, 4.4.1.1, 4.4.1.28
   H2O + L-Cysteine -> NH3 + Pyruvate + H+ + H2S  (cytosol)
   Genes: CPIN_RS09855 and CPIN_RS02415 and CPIN_RS19805

4. O4-succinyl-L-homoserine:hydrogen sulfide S-(3-amino-3-carboxypropyl)transferase (rxn05957_c0), EC 2.5.1.-, 2.5.1.48
   H2S + O-Succinyl-L-homoserine -> Succinate + Homocysteine  (cytosol)
   Genes: CPIN_RS18515

5. 5-Methyltetrahydropteroyltri-L-glutamate:L-homocysteine S-methyltransferase (rxn03052_c0), EC 2.1.1.14
   Homocysteine + 5-Methyltetrahydropteroyltri-L-glutamate <-> L-Methionine + Tetrahydropteroyltri-L-glutamate  (cytosol)
   Genes: CPIN_RS32060

6. ATP:L-methionine S-adenosyltransferase (rxn00126_c0), EC 2.5.1.6
   H2O + ATP + L-Methionine -> Phosphate + PPi + S-Adenosyl-L-methionine + H+  (cytosol)
   Genes: CPIN_RS18315

7. S-adenosyl-L-methionine carboxy-lyase [(5-deoxy-5-adenosyl)(3-aminopropyl)methylsulfonium-forming] (rxn00127_c0), EC 4.1.1.50
   S-Adenosyl-L-methionine + H+ -> CO2 + S-Adenosylmethioninamine  (cytosol)

8. S-Adenosylmethioninamine:putrescine 3-aminopropyltransferase (rxn01406_c0), EC 2.5.1.16
   Putrescine + S-Adenosylmethioninamine -> H+ + 5-Methylthioadenosine + Spermidine  (cytosol)
   Genes: CPIN_RS07875

9. L-methionine:oxidized-thioredoxin S-oxidoreductase (rxn06077_c0), EC 1.8.4.13, 1.8.4.14
   H2O + L-Methionine + trdox <-> L-Methionine S-oxide + trdrd  (cytosol)
   Genes: CPIN_RS13865 and CPIN_RS35230 and CPIN_RS00470 and CPIN_RS29920

10. O-acetyl-L-homoserine acetate-lyase (L-homocysteine forming) (rxn06078_c0)
   H2S2O3 + O-Acetyl-L-homoserine + trdrd -> Acetate + H+ + Sulfite + Homocysteine + trdox  (cytosol)
   Genes: CPIN_RS18515

11. 5-Methyltetrahydrofolate:L-homocysteine S-methyltransferase (rxn00693_c0), EC 2.1.1.13
   Homocysteine + 5-Methyltetrahydrofolate <-> L-Methionine + Tetrahydrofolate  (cytosol)
   Genes: CPIN_RS04385 and CPIN_RS04390

12. S-Adenosyl-L-homocysteine hydrolase (rxn00141_c0), EC 3.3.1.1
   H2O + S-Adenosyl-homocysteine <-> Homocysteine + Adenosine  (cytosol)
   Genes: CPIN_RS10235

13. O-acetyl-L-homoserine:hydrogen sulfide S-(3-amino-3-carboxypropyl)transferase (rxn00952_c0), EC 2.5.1.49, 4.2.99.10
   H2S + O-Acetyl-L-homoserine -> Acetate + Homocysteine  (cytosol)
   Genes: CPIN_RS18515

14. Acetyl-CoA:L-homoserine O-acetyltransferase (rxn01303_c0), EC 2.3.1.31
   Acetyl-CoA + L-Homoserine -> CoA + O-Acetyl-L-homoserine  (cytosol)
   Genes: CPIN_RS20770 and CPIN_RS18505